# Biosynthesis of secondary metabolites - Bifidobacterium catenulatum subsp. kashiwanohense JCM 15439 = DSM 21854 (part 2 of 2)
KEGG pathway bks01110
Organism: Bifidobacterium catenulatum subsp. kashiwanohense JCM 15439 = DSM 21854 (Prokaryotes > Bacteria > Actinomycetota > Bifidobacterium)
Derived from the reference map by orthology, which does not show that the pathway is active here.

## Further reactions
  L-Tyrosine <=> 3-(4-Hydroxyphenyl)pyruvate. L-Tyrosine + 2-Oxoglutarate <=> 3-(4-Hydroxyphenyl)pyruvate + L-Glutamate (R00734, EC 2.6.1.1, 2.6.1.9). Catalysed by aspartate aminotransferase: BBKW_0263; histidinol-phosphate aminotransferase: BBKW_1438; aspartate aminotransferase: BBKW_0208.
  Dimethylallyl diphosphate <=> tRNA containing 6-isopentenyladenosine. Dimethylallyl diphosphate + tRNA adenine <=> Diphosphate + tRNA containing 6-isopentenyladenosine (R01122, EC 2.5.1.75). Catalysed by tRNA dimethylallyltransferase: BBKW_1340.
  Dimethylallyl diphosphate <=> 1-Hydroxy-2-methyl-2-butenyl 4-diphosphate. Dimethylallyl diphosphate + 2 Oxidized ferredoxin + H2O <=> 1-Hydroxy-2-methyl-2-butenyl 4-diphosphate + 2 Reduced ferredoxin + 2 H+ (R08210, EC 1.17.7.4). Catalysed by 4-hydroxy-3-methylbut-2-en-1-yl diphosphate reductase: BBKW_1384.
  L-Valine <=> 3-Methyl-2-oxobutanoic acid. L-Valine + Pyruvate <=> 3-Methyl-2-oxobutanoic acid + L-Alanine (R01215, EC 2.6.1.66). Catalysed by alanine-synthesizing transaminase: BBKW_1024, BBKW_1191.
  2-Oxoglutarate <=> Succinyl-CoA. 2-Oxoglutarate + CoA + NAD+ <=> Succinyl-CoA + CO2 + NADH + H+ (R08549, EC 1.2.1.105). Catalysed by dihydrolipoyl dehydrogenase: BBKW_1179.
  L-Glutamate <=> 2-Oxoglutarate. 2 L-Glutamate + NADP+ <=> L-Glutamine + 2-Oxoglutarate + NADPH + H+ (R00114, EC 1.4.1.13). Catalysed by glutamate synthase (NADPH) large chain: BBKW_0872; glutamate synthase (NADPH) small chain: BBKW_0873.
  L-Glutamate <=> L-Glutamyl 5-phosphate. ATP + L-Glutamate <=> ADP + L-Glutamyl 5-phosphate (R00239, EC 2.7.2.11). Catalysed by glutamate 5-kinase: BBKW_0262.
  L-Glutamate <=> N-Acetyl-L-glutamate. Acetyl-CoA + L-Glutamate <=> CoA + N-Acetyl-L-glutamate (R00259, EC 2.3.1.1). Catalysed by glutamate N-acetyltransferase / amino-acid N-acetyltransferase: BBKW_1165; N-acetylglutamate synthase: BBKW_1825.
  N-Acetyl-L-glutamate <=> N-Acetyl-L-glutamate 5-phosphate. ATP + N-Acetyl-L-glutamate <=> ADP + N-Acetyl-L-glutamate 5-phosphate (R02649, EC 2.7.2.8). Catalysed by acetylglutamate kinase: BBKW_1164.
  3-Phospho-D-glycerate <=> 3-Phospho-D-glyceroyl phosphate. ATP + 3-Phospho-D-glycerate <=> ADP + 3-Phospho-D-glyceroyl phosphate (R01512, EC 2.7.2.3). Catalysed by phosphoglycerate kinase: BBKW_1020.
  3-Phospho-D-glycerate <=> 3-Phosphonooxypyruvate. 3-Phospho-D-glycerate + NAD+ <=> 3-Phosphonooxypyruvate + NADH + H+ (R01513, EC 1.1.1.95). Catalysed by D-3-phosphoglycerate dehydrogenase / 2-oxoglutarate reductase: BBKW_1419.
  L-Serine <=> Pyruvate. L-Serine <=> Pyruvate + Ammonia (R00220, EC 4.3.1.17, 4.3.1.19). Catalysed by L-serine dehydratase: BBKW_0745; threonine dehydratase: BBKW_1776.
  L-Serine <=> O-Phospho-L-serine. O-Phospho-L-serine + H2O <=> L-Serine + Orthophosphate (R00582, EC 3.1.3.3). Catalysed by phosphoserine phosphatase: BBKW_0610, BBKW_1036.
  O-Phospho-L-serine <=> 3-Phosphonooxypyruvate. O-Phospho-L-serine + 2-Oxoglutarate <=> 3-Phosphonooxypyruvate + L-Glutamate (R04173, EC 2.6.1.52). Catalysed by phosphoserine aminotransferase: BBKW_0416.
  L-Serine <=> L-Cysteine. L-Serine + Hydrogen sulfide <=> L-Cysteine + H2O (R00891, EC 4.2.1.22). Catalysed by cystathionine beta-synthase: BBKW_0515.
  L-Serine <=> L-Cystathionine. L-Serine + L-Homocysteine <=> L-Cystathionine + H2O (R01290, EC 4.2.1.22). Catalysed by cystathionine beta-synthase: BBKW_0515.
  L-Cystathionine <=> L-Homocysteine. L-Cystathionine + H2O <=> L-Homocysteine + Ammonia + Pyruvate (R01286, EC 4.4.1.13). Catalysed by cysteine-S-conjugate beta-lyase: BBKW_0536, BBKW_0777; cysteine-S-conjugate beta-lyase: BBKW_0729, BBKW_1485.
  2-(2'-Methylthio)ethylmalic acid <=> 3-(2'-Methylthio)ethylmalic acid (R08620, EC 4.2.1.170). Catalysed by 3-isopropylmalate/(R)-2-methylmalate dehydratase large subunit: BBKW_0185.
  2-Oxo-5-methylthiopentanoic acid <=> Homomethionine. 2-Oxo-5-methylthiopentanoic acid + L-Amino acid <=> Homomethionine + 2-Oxo acid (R08622, EC 2.6.1.-). Catalysed by branched-chain amino acid aminotransferase: BBKW_0863.
  L-Homocysteine <=> L-Methionine. 5-Methyltetrahydropteroyltri-L-glutamate + L-Homocysteine <=> Tetrahydropteroyltri-L-glutamate + L-Methionine (R04405, EC 2.1.1.14). Catalysed by 5-methyltetrahydropteroyltriglutamate--homocysteine methyltransferase: BBKW_0879.
  D-Glycerate <=> 2-Phospho-D-glycerate. D-Glycerate + ATP <=> 2-Phospho-D-glycerate + ADP (R08572, EC 2.7.1.165). Catalysed by glycerate 2-kinase: BBKW_1495.
  2-Phospho-D-glycerate <=> Phosphoenolpyruvate. 2-Phospho-D-glycerate <=> Phosphoenolpyruvate + H2O (R00658, EC 4.2.1.11). Catalysed by enolase 1/2/3: BBKW_0740.
  2-Phospho-D-glycerate <=> 3-Phospho-D-glycerate (R01518, EC 5.4.2.11). Catalysed by 2,3-bisphosphoglycerate-dependent phosphoglycerate mutase: BBKW_0411, BBKW_0924.
  Ammonia <=> L-Glutamine. L-Glutamine + H2O <=> L-Glutamate + Ammonia (R00256, EC 6.3.5.5). Catalysed by carbamoyl-phosphate synthase large subunit: BBKW_0601; carbamoyl-phosphate synthase small subunit: BBKW_0600.
  L-Proline <=> (S)-1-Pyrroline-5-carboxylate. L-Proline + NAD+ <=> (S)-1-Pyrroline-5-carboxylate + NADH + H+ (R01248, EC 1.5.1.2). Catalysed by pyrroline-5-carboxylate reductase: BBKW_0679.
  L-Proline <=> (S)-1-Pyrroline-5-carboxylate. L-Proline + NADP+ <=> (S)-1-Pyrroline-5-carboxylate + NADPH + H+ (R01251, EC 1.5.1.2). Catalysed by pyrroline-5-carboxylate reductase: BBKW_0679.
  Links sn-Glycerol 3-phosphate and Glycerol. sn-Glycerol 3-phosphate + H2O <=> Glycerol + Orthophosphate (R00841, EC 3.1.3.21). Catalysed by glycerol-1-phosphatase: BBKW_1153.
  Phosphatidate <=> CDP-diacylglycerol. CTP + Phosphatidate <=> Diphosphate + CDP-diacylglycerol (R01799, EC 2.7.7.41). Catalysed by phosphatidate cytidylyltransferase: BBKW_1118.
  Phosphatidate <=> 1-Acyl-sn-glycerol 3-phosphate. Phosphatidate + CoA <=> 1-Acyl-sn-glycerol 3-phosphate + Acyl-CoA (R02241, EC 2.3.1.51). Catalysed by 1-acyl-sn-glycerol-3-phosphate acyltransferase: BBKW_1328.
  1,2-Diacyl-sn-glycerol <=> Phosphatidate. ATP + 1,2-Diacyl-sn-glycerol <=> ADP + Phosphatidate (R02240, EC 2.7.1.107). Catalysed by diacylglycerol kinase (ATP): BBKW_0148, BBKW_0396.
  L-Glutamate 5-semialdehyde <=> L-Glutamyl 5-phosphate. L-Glutamate 5-semialdehyde + Orthophosphate + NADP+ <=> L-Glutamyl 5-phosphate + NADPH + H+ (R03313, EC 1.2.1.41). Catalysed by glutamate-5-semialdehyde dehydrogenase: BBKW_1129.
  N-Acetyl-L-glutamate 5-semialdehyde <=> N-Acetyl-L-glutamate 5-phosphate. N-Acetyl-L-glutamate 5-semialdehyde + Orthophosphate + NADP+ <=> N-Acetyl-L-glutamate 5-phosphate + NADPH + H+ (R03443, EC 1.2.1.38). Catalysed by N-acetyl-gamma-glutamyl-phosphate reductase: BBKW_1166.
  sn-Glycerol 3-phosphate <=> Glycerone phosphate. sn-Glycerol 3-phosphate + NAD+ <=> Glycerone phosphate + NADH + H+ (R00842, EC 1.1.1.94). Catalysed by glycerol-3-phosphate dehydrogenase (NAD(P)+): BBKW_0194.
  sn-Glycerol 3-phosphate <=> Glycerone phosphate. sn-Glycerol 3-phosphate + NADP+ <=> Glycerone phosphate + NADPH + H+ (R00844, EC 1.1.1.94). Catalysed by glycerol-3-phosphate dehydrogenase (NAD(P)+): BBKW_0194.
  D-Ribulose 5-phosphate <=> D-Xylulose 5-phosphate (R01529, EC 5.1.3.1). Catalysed by ribulose-phosphate 3-epimerase: BBKW_1110.
  D-Fructose 1,6-bisphosphate <=> Glycerone phosphate + D-Glyceraldehyde 3-phosphate (R01068, EC 4.1.2.13). Catalysed by fructose-bisphosphate aldolase, class II: BBKW_0067.
  D-Glyceraldehyde 3-phosphate <=> Glycerone phosphate (R01015, EC 5.3.1.1). Catalysed by triosephosphate isomerase (TIM): BBKW_1021.
  D-Glyceraldehyde 3-phosphate <=> 3-Phospho-D-glyceroyl phosphate. D-Glyceraldehyde 3-phosphate + Orthophosphate + NAD+ <=> 3-Phospho-D-glyceroyl phosphate + NADH + H+ (R01061, EC 1.2.1.12). Catalysed by glyceraldehyde 3-phosphate dehydrogenase (phosphorylating): BBKW_1382.
  D-Glyceraldehyde 3-phosphate + D-Fructose 6-phosphate <=> D-Erythrose 4-phosphate + D-Xylulose 5-phosphate. D-Fructose 6-phosphate + D-Glyceraldehyde 3-phosphate <=> D-Erythrose 4-phosphate + D-Xylulose 5-phosphate (R01067, EC 2.2.1.1). Catalysed by transketolase: BBKW_1047.
  D-Glyceraldehyde 3-phosphate + Sedoheptulose 7-phosphate <=> D-Xylulose 5-phosphate + D-Ribose 5-phosphate. Sedoheptulose 7-phosphate + D-Glyceraldehyde 3-phosphate <=> D-Ribose 5-phosphate + D-Xylulose 5-phosphate (R01641, EC 2.2.1.1). Catalysed by transketolase: BBKW_1047.
  D-Ribose 5-phosphate <=> 5-Phospho-alpha-D-ribose 1-diphosphate. ATP + D-Ribose 5-phosphate <=> AMP + 5-Phospho-alpha-D-ribose 1-diphosphate (R01049, EC 2.7.6.1). Catalysed by ribose-phosphate pyrophosphokinase: BBKW_1126, BBKW_1731.
  D-Ribose 5-phosphate <=> D-Ribulose 5-phosphate (R01056, EC 5.3.1.6). Catalysed by ribose 5-phosphate isomerase A: BBKW_0390.
  D-Glyceraldehyde 3-phosphate + Sedoheptulose 7-phosphate <=> D-Erythrose 4-phosphate + D-Fructose 6-phosphate. Sedoheptulose 7-phosphate + D-Glyceraldehyde 3-phosphate <=> D-Erythrose 4-phosphate + D-Fructose 6-phosphate (R08575, EC 2.2.1.2). Catalysed by transaldolase: BBKW_1046.
  2-Oxoadipate <=> Glutaryl-CoA. 2-Oxoadipate + CoA + NAD+ <=> Glutaryl-CoA + CO2 + NADH + H+ (R01933, EC 1.2.1.-). Catalysed by dihydrolipoyl dehydrogenase: BBKW_1179.
  Indole <=> L-Tryptophan. L-Serine + Indole <=> L-Tryptophan + H2O (R00674, EC 4.2.1.20). Catalysed by tryptophan synthase alpha chain: BBKW_1112; tryptophan synthase beta chain: BBKW_1113.
  Propanoyl-CoA <=> (S)-Methylmalonyl-CoA. ATP + Propanoyl-CoA + HCO3- <=> ADP + Orthophosphate + (S)-Methylmalonyl-CoA (R01859, EC 6.4.1.3). Catalysed by propionyl-CoA carboxylase beta subunit: BBKW_0273; acetyl-CoA/propionyl-CoA/long-chain acyl-CoA carboxylase, biotin carboxylase, biotin carboxyl carrier protein: BBKW_0272.
  Prephenate <=> 3-(4-Hydroxyphenyl)pyruvate. Prephenate + NAD+ <=> 3-(4-Hydroxyphenyl)pyruvate + CO2 + NADH + H+ (R01728, EC 1.3.1.12). Catalysed by prephenate dehydrogenase: BBKW_1366.
  Isocitrate <=> Oxalosuccinate. Isocitrate + NADP+ <=> Oxalosuccinate + NADPH + H+ (R01899, EC 1.1.1.42). Catalysed by isocitrate dehydrogenase: BBKW_0912.
  Oxalosuccinate <=> 2-Oxoglutarate. Oxalosuccinate <=> 2-Oxoglutarate + CO2 (R00268, EC 1.1.1.42). Catalysed by isocitrate dehydrogenase: BBKW_0912.
  D-Glucose 1-phosphate <=> alpha-D-Glucose 6-phosphate (R00959, EC 5.4.2.2). Catalysed by phosphoglucomutase: BBKW_0393.
  alpha-D-Glucose 6-phosphate <=> beta-D-Glucose 6-phosphate (R02739, EC 5.1.3.15, 5.3.1.9). Catalysed by glucose-6-phosphate 1-epimerase: BBKW_0785; glucose-6-phosphate isomerase: BBKW_0250.
  beta-D-Glucose 6-phosphate <=> D-Glucono-1,5-lactone 6-phosphate. beta-D-Glucose 6-phosphate + NADP+ <=> D-Glucono-1,5-lactone 6-phosphate + NADPH + H+ (R02736, EC 1.1.1.363, 1.1.1.49). Catalysed by glucose-6-phosphate 1-dehydrogenase: BBKW_0728.
  D-Glucono-1,5-lactone 6-phosphate <=> 6-Phospho-D-gluconate. D-Glucono-1,5-lactone 6-phosphate + H2O <=> 6-Phospho-D-gluconate (R02035, EC 3.1.1.31). Catalysed by 6-phosphogluconolactonase: BBKW_0726.
  6-Phospho-D-gluconate <=> D-Ribulose 5-phosphate. 6-Phospho-D-gluconate + NADP+ <=> D-Ribulose 5-phosphate + CO2 + NADPH + H+ (R01528, EC 1.1.1.44). Catalysed by 6-phosphogluconate dehydrogenase: BBKW_0209, BBKW_0717.
  6-Phospho-D-gluconate <=> D-Ribulose 5-phosphate. 6-Phospho-D-gluconate + NAD+ <=> D-Ribulose 5-phosphate + CO2 + NADH + H+ (R10221, EC 1.1.1.343). Catalysed by 6-phosphogluconate dehydrogenase: BBKW_0209, BBKW_0717.
  beta-D-Glucose 6-phosphate <=> D-Glucono-1,5-lactone 6-phosphate. beta-D-Glucose 6-phosphate + NAD+ <=> D-Glucono-1,5-lactone 6-phosphate + NADH + H+ (R10907, EC 1.1.1.363). Catalysed by glucose-6-phosphate 1-dehydrogenase: BBKW_0728.
  alpha-D-Glucose 6-phosphate <=> beta-D-Fructose 6-phosphate (R02740, EC 5.3.1.9). Catalysed by glucose-6-phosphate isomerase: BBKW_0250.
  alpha-D-Glucose 6-phosphate <=> D-Fructose 6-phosphate (R13199, EC 5.3.1.9). Catalysed by glucose-6-phosphate isomerase: BBKW_0250.
  D-Glucose 1-phosphate <=> D-Glucose 6-phosphate (R08639, EC 5.4.2.2). Catalysed by phosphoglucomutase: BBKW_0393.
  D-Glucose 6-phosphate <=> D-Glucose. ATP + D-Glucose <=> ADP + D-Glucose 6-phosphate (R00299, EC 2.7.1.2). Catalysed by glucokinase: BBKW_1887.
  D-Gluconic acid <=> 6-Phospho-D-gluconate. ATP + D-Gluconic acid <=> ADP + 6-Phospho-D-gluconate (R01737, EC 2.7.1.12). Catalysed by gluconokinase: BBKW_0211.
  D-Glucose 6-phosphate <=> D-Fructose 6-phosphate (R00771, EC 5.3.1.9). Catalysed by glucose-6-phosphate isomerase: BBKW_0250.
  D-Glucose 6-phosphate <=> 1D-myo-Inositol 3-phosphate (R07324, EC 5.5.1.4). Catalysed by myo-inositol-1-phosphate synthase: BBKW_0161.
  1D-myo-Inositol 3-phosphate <=> myo-Inositol. 1D-myo-Inositol 3-phosphate + H2O <=> myo-Inositol + Orthophosphate (R01187, EC 3.1.3.25). Catalysed by myo-inositol-1(or 4)-monophosphatase: BBKW_0613.
  Starch <=> D-Glucose 1-phosphate. Starch + Orthophosphate <=> Amylose + D-Glucose 1-phosphate (R02111, EC 2.4.1.1). Catalysed by glycogen phosphorylase: BBKW_0031; 4-alpha-glucanotransferase: BBKW_0339, BBKW_1907.
  L-Homoserine <=> O-Succinyl-L-homoserine. Succinyl-CoA + L-Homoserine <=> CoA + O-Succinyl-L-homoserine (R01777, EC 2.3.1.46). Catalysed by homoserine O-succinyltransferase/O-acetyltransferase: BBKW_1682.
  O-Succinyl-L-homoserine <=> Succinate + L-Cystathionine. O-Succinyl-L-homoserine + L-Cysteine <=> L-Cystathionine + Succinate (R03260, EC 2.5.1.48). Catalysed by cystathionine gamma-synthase: BBKW_0516.
  Succinate <=> Succinyl-CoA. ATP + Succinate + CoA <=> ADP + Orthophosphate + Succinyl-CoA (R00405, EC 6.2.1.5). Catalysed by succinyl-CoA synthetase alpha subunit: BBKW_1094; succinyl-CoA synthetase beta subunit: BBKW_1095.
  Succinate <=> Fumarate. Quinone + Succinate <=> Hydroquinone + Fumarate (R02164, EC 1.3.5.1). Catalysed by succinate dehydrogenase flavoprotein subunit: BBKW_0664; succinate dehydrogenase iron-sulfur subunit: BBKW_0663.
  L-Threonine <=> Glycine. L-Threonine <=> Glycine + Acetaldehyde (R00751, EC 4.1.2.48). Catalysed by threonine aldolase: BBKW_0592.
  L-Threonine <=> 2-Oxobutanoate. L-Threonine <=> 2-Oxobutanoate + Ammonia (R00996, EC 4.3.1.19). Catalysed by threonine dehydratase: BBKW_1776.
  Aminofructose 6-phosphate <=> Iminoerythrose 4-phosphate. Aminofructose 6-phosphate + D-Ribose 5-phosphate <=> Iminoerythrose 4-phosphate + Sedoheptulose 7-phosphate (R06590, EC 2.2.1.1). Catalysed by transketolase: BBKW_1047.
  AMP <=> ADP. ATP + AMP <=> 2 ADP (R00127, EC 2.7.4.3). Catalysed by adenylate kinase: BBKW_0371.
  IMP <=> 1-(5'-Phosphoribosyl)-5-formamido-4-imidazolecarboxamide. IMP + H2O <=> 1-(5'-Phosphoribosyl)-5-formamido-4-imidazolecarboxamide (R01127, EC 3.5.4.10). Catalysed by phosphoribosylaminoimidazolecarboxamide formyltransferase / IMP cyclohydrolase: BBKW_1092.
  IMP <=> Xanthosine 5'-phosphate. IMP + NAD+ + H2O <=> Xanthosine 5'-phosphate + NADH + H+ (R01130, EC 1.1.1.205). Catalysed by IMP dehydrogenase: BBKW_0480, BBKW_0913.
  Xanthosine 5'-phosphate <=> Xanthine. Xanthosine 5'-phosphate + Diphosphate <=> Xanthine + 5-Phospho-alpha-D-ribose 1-diphosphate (R02142, EC 2.4.2.22, 2.4.2.8). Catalysed by hypoxanthine phosphoribosyltransferase: BBKW_0441; xanthine phosphoribosyltransferase: BBKW_0812.
  Xanthosine 5'-phosphate <=> Xanthosine. Xanthosine 5'-phosphate + H2O <=> Xanthosine + Orthophosphate (R02719, EC 3.1.3.5). Catalysed by 5'-nucleotidase: BBKW_1935.
  Xanthosine <=> Xanthine. Xanthosine + Orthophosphate <=> Xanthine + alpha-D-Ribose 1-phosphate (R02297, EC 2.4.2.1). Catalysed by purine-nucleoside phosphorylase: BBKW_0568.
  L-Asparagine <=> L-Aspartate. L-Asparagine + H2O <=> L-Aspartate + Ammonia (R00485, EC 3.5.1.1). Catalysed by L-asparaginase: BBKW_0058; L-asparaginase / beta-aspartyl-peptidase: BBKW_1482.
  (S)-Lactate <=> Pyruvate. (S)-Lactate + NAD+ <=> Pyruvate + NADH + H+ (R00703, EC 1.1.1.27). Catalysed by L-lactate dehydrogenase: BBKW_0017, BBKW_1423.
  Ethanol <=> Acetaldehyde. Ethanol + NAD+ <=> Acetaldehyde + NADH + H+ (R00754, EC 1.1.1.1). Catalysed by acetaldehyde dehydrogenase / alcohol dehydrogenase: BBKW_0348.
  5-Phosphoribosylamine <=> 5-Phospho-alpha-D-ribose 1-diphosphate. 5-Phosphoribosylamine + Diphosphate + L-Glutamate <=> L-Glutamine + 5-Phospho-alpha-D-ribose 1-diphosphate + H2O (R01072, EC 2.4.2.14). Catalysed by amidophosphoribosyltransferase: BBKW_0578.
  L-Leucine <=> 4-Methyl-2-oxopentanoate. L-Leucine + 2-Oxoglutarate <=> 4-Methyl-2-oxopentanoate + L-Glutamate (R01090, EC 2.6.1.42). Catalysed by branched-chain amino acid aminotransferase: BBKW_0863.
  alpha-D-Glucose <=> beta-D-Glucose (R01602, EC 5.1.3.3). Catalysed by aldose 1-epimerase: BBKW_1385.
  beta-D-Glucose <=> beta-D-Glucose 6-phosphate. ATP + beta-D-Glucose <=> ADP + beta-D-Glucose 6-phosphate (R01600, EC 2.7.1.2). Catalysed by glucokinase: BBKW_1887.
  beta-D-Glucose <=> beta-D-Glucose 6-phosphate. Polyphosphate + beta-D-Glucose <=> Polyphosphate + beta-D-Glucose 6-phosphate (R02187, EC 2.7.1.63). Catalysed by polyphosphate glucokinase: BBKW_1192.
  Apo-[acyl-carrier protein] <=> Acyl-carrier protein. CoA + Apo-[acyl-carrier protein] <=> Adenosine 3',5'-bisphosphate + Acyl-carrier protein (R01625, EC 2.7.8.7). Catalysed by holo-[acyl-carrier protein] synthase: BBKW_0275.
  alpha-D-Glucose <=> alpha-D-Glucose 6-phosphate. ATP + alpha-D-Glucose <=> ADP + alpha-D-Glucose 6-phosphate (R01786, EC 2.7.1.2). Catalysed by glucokinase: BBKW_1887.
  alpha-D-Glucose <=> alpha-D-Glucose 6-phosphate. Polyphosphate + alpha-D-Glucose <=> Polyphosphate + alpha-D-Glucose 6-phosphate (R02189, EC 2.7.1.63). Catalysed by polyphosphate glucokinase: BBKW_1192.
  N-Acetylornithine <=> N-Acetyl-L-glutamate 5-semialdehyde. N-Acetylornithine + 2-Oxoglutarate <=> N-Acetyl-L-glutamate 5-semialdehyde + L-Glutamate (R02283, EC 2.6.1.11). Catalysed by acetylornithine/N-succinyldiaminopimelate aminotransferase: BBKW_1163.
  Prunasin <=> Mandelonitrile. Prunasin + H2O <=> Mandelonitrile + D-Glucose (R02558, EC 3.2.1.21). Catalysed by beta-glucosidase: BBKW_1493, BBKW_1496, BBKW_1823; beta-glucosidase: BBKW_0086, BBKW_1803.
  Prunasin <=> Amygdalin. Prunasin + D-Glucose <=> Amygdalin + H2O (R02985, EC 3.2.1.21). Catalysed by beta-glucosidase: BBKW_1493, BBKW_1496, BBKW_1823; beta-glucosidase: BBKW_0086, BBKW_1803.
  5-Phosphoribosylamine <=> 5'-Phosphoribosylglycinamide. ATP + 5-Phosphoribosylamine + Glycine <=> ADP + Orthophosphate + 5'-Phosphoribosylglycinamide (R04144, EC 6.3.4.13). Catalysed by phosphoribosylamine---glycine ligase: BBKW_0576.
  5'-Phosphoribosyl-N-formylglycinamide <=> 2-(Formamido)-N1-(5'-phosphoribosyl)acetamidine. ATP + 5'-Phosphoribosyl-N-formylglycinamide + L-Glutamine + H2O <=> ADP + Orthophosphate + 2-(Formamido)-N1-(5'-phosphoribosyl)acetamidine + L-Glutamate (R04463, EC 6.3.5.3). Catalysed by phosphoribosylformylglycinamidine synthase: BBKW_0588.
  2-(Formamido)-N1-(5'-phosphoribosyl)acetamidine <=> Aminoimidazole ribotide. ATP + 2-(Formamido)-N1-(5'-phosphoribosyl)acetamidine <=> ADP + Orthophosphate + Aminoimidazole ribotide (R04208, EC 6.3.3.1). Catalysed by phosphoribosylformylglycinamidine cyclo-ligase: BBKW_0577.
  Aminoimidazole ribotide <=> 5-Carboxyamino-1-(5-phospho-D-ribosyl)imidazole. ATP + Aminoimidazole ribotide + HCO3- <=> ADP + Orthophosphate + 5-Carboxyamino-1-(5-phospho-D-ribosyl)imidazole (R07404, EC 6.3.4.18). Catalysed by 5-(carboxyamino)imidazole ribonucleotide synthase: BBKW_0545.
  5-Carboxyamino-1-(5-phospho-D-ribosyl)imidazole <=> 1-(5-Phospho-D-ribosyl)-5-amino-4-imidazolecarboxylate (R07405, EC 5.4.99.18). Catalysed by 5-(carboxyamino)imidazole ribonucleotide mutase: BBKW_0544.
  1-(5-Phospho-D-ribosyl)-5-amino-4-imidazolecarboxylate <=> 1-(5'-Phosphoribosyl)-5-amino-4-(N-succinocarboxamide)-imidazole. ATP + 1-(5-Phospho-D-ribosyl)-5-amino-4-imidazolecarboxylate + L-Aspartate <=> ADP + Orthophosphate + 1-(5'-Phosphoribosyl)-5-amino-4-(N-succinocarboxamide)-imidazole (R04591, EC 6.3.2.6). Catalysed by phosphoribosylaminoimidazole-succinocarboxamide synthase: BBKW_0589.
  1-(5'-Phosphoribosyl)-5-amino-4-(N-succinocarboxamide)-imidazole <=> 1-(5'-Phosphoribosyl)-5-amino-4-imidazolecarboxamide. 1-(5'-Phosphoribosyl)-5-amino-4-(N-succinocarboxamide)-imidazole <=> Fumarate + 1-(5'-Phosphoribosyl)-5-amino-4-imidazolecarboxamide (R04559, EC 4.3.2.2). Catalysed by adenylosuccinate lyase: BBKW_0620.
  1-(5'-Phosphoribosyl)-5-amino-4-imidazolecarboxamide <=> 1-(5'-Phosphoribosyl)-5-formamido-4-imidazolecarboxamide. 10-Formyltetrahydrofolate + 1-(5'-Phosphoribosyl)-5-amino-4-imidazolecarboxamide <=> Tetrahydrofolate + 1-(5'-Phosphoribosyl)-5-formamido-4-imidazolecarboxamide (R04560, EC 2.1.2.3). Catalysed by phosphoribosylaminoimidazolecarboxamide formyltransferase / IMP cyclohydrolase: BBKW_1092.
  5'-Phosphoribosylglycinamide <=> 5'-Phosphoribosyl-N-formylglycinamide. Formate + ATP + 5'-Phosphoribosylglycinamide <=> ADP + Orthophosphate + 5'-Phosphoribosyl-N-formylglycinamide (R06974, EC 6.3.1.21). Catalysed by phosphoribosylglycinamide formyltransferase 2: BBKW_0590.
  Very-long-chain acyl-CoA <=> Very-long-chain alpha-carboxyacyl-CoA. ATP + Very-long-chain acyl-CoA + HCO3- <=> ADP + Orthophosphate + Very-long-chain alpha-carboxyacyl-CoA (R13256, EC 6.4.1.-). Catalysed by acetyl-CoA/propionyl-CoA/long-chain acyl-CoA carboxylase, biotin carboxylase, biotin carboxyl carrier protein: BBKW_0272.
  Links Sinigrin and Sinigrin-6-phosphate. Sinigrin + Protein N(pi)-phospho-L-histidine <=> Sinigrin-6-phosphate + Protein histidine (R13791, EC 2.7.1.-). Catalysed by beta-glucoside PTS system EIICBA component: BBKW_0394.
  UDP-glucose <=> D-Glucose 1-phosphate. UTP + D-Glucose 1-phosphate <=> Diphosphate + UDP-glucose (R00289, EC 2.7.7.9). Catalysed by UTP--glucose-1-phosphate uridylyltransferase: BBKW_1087.
  D-Fructose <=> D-Fructose 6-phosphate. ATP + D-Fructose <=> ADP + D-Fructose 6-phosphate (R00760, EC 2.7.1.4). Catalysed by fructokinase: BBKW_1398.
  Sucrose <=> D-Fructose. Sucrose + H2O <=> D-Fructose + D-Glucose (R00801, EC 3.2.1.20, 3.2.1.26). Catalysed by alpha-glucosidase: BBKW_0075, BBKW_1915; beta-fructofuranosidase: BBKW_1456, BBKW_1556.
  Enzyme N6-(dihydrolipoyl)lysine + NAD+ <=> Enzyme N6-(lipoyl)lysine + NADH + H+ (R07618, EC 1.8.1.4). Catalysed by dihydrolipoyl dehydrogenase: BBKW_1179.

## Modules complete in this genome
  Valine/isoleucine biosynthesis, pyruvate => valine / 2-oxobutanoate => isoleucine (M00019)
  Threonine biosynthesis, aspartate => homoserine => threonine (M00018)
  Leucine biosynthesis, 2-oxoisovalerate => 2-oxoisocaproate (M00432)
  dTDP-L-Rha biosynthesis, Glc-1P => dTDP-L-Rha (M00793)

## Related pathways
  Glycolysis / Gluconeogenesis; Citrate cycle (TCA cycle); Pentose phosphate pathway; Ascorbate and aldarate metabolism; Arginine biosynthesis; Purine metabolism; Alanine, aspartate and glutamate metabolism; Glycine, serine and threonine metabolism; Monobactam biosynthesis; Cysteine and methionine metabolism; Valine, leucine and isoleucine degradation; Valine, leucine and isoleucine biosynthesis; Lysine biosynthesis; Carbapenem biosynthesis; Histidine metabolism; Phenylalanine, tyrosine and tryptophan biosynthesis; Novobiocin biosynthesis; Cyanoamino acid metabolism; Starch and sucrose metabolism; Streptomycin biosynthesis; Polyketide sugar unit biosynthesis; Acarbose and validamycin biosynthesis; Glycerophospholipid metabolism; Glyoxylate and dicarboxylate metabolism; Butanoate metabolism; Riboflavin metabolism; Pantothenate and CoA biosynthesis; Terpenoid backbone biosynthesis; Biosynthesis of various plant secondary metabolites
